C5-Branched dibasic acid metabolism in Bacillus anthracis (strain CDC 684 / NRRL 3495)
Subsystem of Path2Models BMID000000141560, a genome-scale metabolic model of Bacillus anthracis (strain CDC 684 / NRRL 3495). It holds 6 reactions and 11 genes.
The model assigns no subsystems; reactions are grouped by the KEGG pathway of their KEGG reaction, so a group may be only a fragment of its pathway. Arrows are two-way because the pipeline did not curate directions.

reaction | equation | compartment | EC | gene rule | PMID
R03898 | H2O + citraconate(2-) <-> D-erythro-3-methylmalate(2-) | intracellular | 4.2.1.35 | BAMEG_3172 or BAMEG_3173 | -
(2R,3S)-3-methylmalate:NAD+ oxidoreductase | NADH(2-) + CO(2) + 2-oxobutanoate <-> D-erythro-3-methylmalate(2-) + NAD(+) | intracellular | 1.1.1.85, 1.1.1.n5 | BAMEG_3174 | -
(R)-2-Methylmalate hydro-lyase | H2O + citraconate(2-) <-> D-citramalate(2-) | intracellular | 4.2.1.35 | BAMEG_3172 or BAMEG_3173 | -
pyruvate:pyruvate acetaldehydetransferase (decarboxylating) | H(+) + 2 pyruvate <-> CO(2) + 2-acetyllactate | intracellular | 2.2.1.6, 4.1.3.18 | BAMEG_2741 or BAMEG_2742 or BAMEG_3177 or BAMEG_3178 or BAMEG_3693 | -
2-Acetolactate carboxy-lyase | H(+) + 2-acetyllactate <-> CO(2) + (R)-acetoin | intracellular | 4.1.1.5 | BAMEG_3692 | -
Itaconate:CoA ligase (ADP-forming) | CoA + itaconate(2-) + ATP <-> itaconyl-CoA(5-) + ADP + phosphate | intracellular | 6.2.1.5 | BAMEG_0658 or BAMEG_0659 | -